Gut microbiome atlas model msp_1003: Ascorbate and aldarate metabolism
Organism: [Eubacterium] sp. CAG:841 (metagenomic species pangenome msp_1003)
4 reactions.
The model file names no subsystems; reactions are grouped by the subsystem or pathway that their identifiers have in BiGG, VMH, KEGG or MetaCyc, so a group may be only a fragment of its pathway.

1. 5-Dehydro-4-deoxy-D-glucarate tartronate-semialdehyde-lyase, EC 4.1.2.20
   5-Dehydro-4-deoxy-D-glucarate <-> Pyruvate + Tartronate semialdehyde  (cytosol)

2. rxn02346, EC 4.1.2.20
   Pyruvate + Tartronate semialdehyde <-> 2-Dehydro-3-deoxy-D-glucarate  (cytosol)

3. rxn07486, EC 2.7.1.69
   L-Ascorbate + H+ + Protein N-pros-phosphohistidine -> Protein histidine + L-Ascorbate 6-phosphate  (cytosol)

4. rxn07489, EC 3.1.3.-
   H2O + L-Galactose 1-phosphate -> Phosphate + H+ + L-Galactose  (cytosol)